Pathway: Selenocompound metabolism - Arthrobacter sp. Hiyo8
KEGG pathway arh00450
Organism: Arthrobacter sp. Hiyo8 (Prokaryotes > Bacteria > Actinomycetota > Arthrobacter)
The steps and any description are KEGG's general ones. This genome's genes are matched to them by orthology.
Class: Metabolism > Metabolism of other amino acids

Reactions:
* L-Selenocysteine => L-Alanine + Hydrogen selenide. L-Selenocysteine + Reduced acceptor <=> Hydrogen selenide + L-Alanine + Acceptor (R03599, EC 4.4.1.16). Catalysed by cysteine desulfurase / selenocysteine lyase: AHiyo8_16650.
* Selenate => Adenylyl selenate. ATP + Selenate <=> Diphosphate + Adenylyl selenate (R04929, EC 2.7.7.4). Catalysed by sulfate adenylyltransferase subunit 2: AHiyo8_47890.
* L-Selenocysteine => L-Selenocystathionine. O-Phosphorylhomoserine + L-Selenocysteine <=> L-Selenocystathionine + Orthophosphate (R04944, EC 2.5.1.48). Catalysed by cystathionine gamma-synthase: AHiyo8_26120, AHiyo8_48850.
* Selenohomocysteine => L-Selenomethionine. Selenohomocysteine + 5-Methyltetrahydropteroyltri-L-glutamate <=> L-Selenomethionine + Tetrahydropteroyltri-L-glutamate (R09365, EC 2.1.1.14). Catalysed by 5-methyltetrahydropteroyltriglutamate--homocysteine methyltransferase: AHiyo8_61350, AHiyo8_61360.
* L-Selenomethionine => Methaneselenol. L-Selenomethionine + H2O <=> Methaneselenol + Ammonia + 2-Oxobutanoate (R04770, EC 4.4.1.11). Catalysed by methionine-gamma-lyase: AHiyo8_52650.
* L-Selenomethionine => Selenomethionyl-tRNA(Met). ATP + L-Selenomethionine + tRNA(Met) <=> AMP + Diphosphate + Selenomethionyl-tRNA(Met) (R04773, EC 6.1.1.10). Catalysed by methionyl-tRNA synthetase: AHiyo8_57850.
* L-Selenocysteine => L-Selenocystathionine. O-Succinyl-L-homoserine + L-Selenocysteine <=> L-Selenocystathionine + Succinate (R04946, EC 2.5.1.48). Catalysed by cystathionine gamma-synthase: AHiyo8_26120, AHiyo8_48850.
* Selenite => Hydrogen selenide. Hydrogen selenide + 3 NADP+ + 3 H2O <=> Selenite + 3 NADPH + 5 H+ (R03596, EC 1.8.1.9). Catalysed by thioredoxin reductase (NADPH): AHiyo8_35060, AHiyo8_61850.
* Methylselenic acid => Methaneselenol. 2 NADPH + 2 H+ + Methylselenic acid <=> 2 NADP+ + 2 H2O + Methaneselenol (R09372, EC 1.8.1.9). Catalysed by thioredoxin reductase (NADPH): AHiyo8_35060, AHiyo8_61850.
